One subsystem of bin24.mdl (vicru93/Community-scale-metabolic-modelling-in-AD), a genome-scale metabolic model of an organism or community that the file does not name: 8 reactions and 24 genes.
The model file names no subsystems; reactions are grouped by the subsystem or pathway that their identifiers have in BiGG, VMH, KEGG or MetaCyc, so a group may be only a fragment of its pathway.

1. Cadmium-translocating P-type ATPase, EC 3.6.3.3, 3.6.3.46
   H2O [cytosol] + ATP [cytosol] + Cd2+ [cytosol] → ADP [cytosol] + Phosphate [cytosol] + H+ [cytosol] + Cd2+ [extracellular space]
   Genes: Veillonellaceae_bacterium.CDS.1915
   MetaNetX MNXR96495

2. phosphate-transporting ATPase, EC 3.6.3.27, 7.3.2.1
   H2O [cytosol] + ATP [cytosol] + Phosphate [extracellular space] → ADP [cytosol] + 2 Phosphate [cytosol] + H+ [cytosol]
   Genes: (Veillonellaceae_bacterium.CDS.645_mRNA and Veillonellaceae_bacterium.CDS.649 and Veillonellaceae_bacterium.CDS.645 and Veillonellaceae_bacterium.CDS.649_mRNA) or (Veillonellaceae_bacterium.CDS.1681 and Veillonellaceae_bacterium.CDS.1681_mRNA and Veillonellaceae_bacterium.CDS.2278 and Veillonellaceae_bacterium.CDS.2278_mRNA)
   MetaNetX MNXR102870

3. Inorganic phosphate transporter, EC 2.A.20.-.-
   Phosphate [cytosol] + H+ [cytosol] → Phosphate [extracellular space] + H+ [extracellular space]
   Genes: Veillonellaceae_bacterium.CDS.91 and Veillonellaceae_bacterium.CDS.91_mRNA
   MetaNetX MNXR102872

4. iron (II) transport via diffusion (extracellular to periplasm)
   Fe2+ [cytosol] ⇌ Fe2+ [extracellular space]
   Genes: Veillonellaceae_bacterium.CDS.1878 and Veillonellaceae_bacterium.CDS.2114 and Veillonellaceae_bacterium.CDS.191 and Veillonellaceae_bacterium.CDS.1878_mRNA and Veillonellaceae_bacterium.CDS.2114_mRNA and Veillonellaceae_bacterium.CDS.191_mRNA and Veillonellaceae_bacterium.CDS.2113
   MetaNetX MNXR99505

5. Chloride/proton antiport
   H+ [cytosol] + 2 Cl- [extracellular space] ⇌ H+ [extracellular space] + 2 Cl- [cytosol]
   Genes: Veillonellaceae_bacterium.CDS.1824_mRNA and Veillonellaceae_bacterium.CDS.2131 and Veillonellaceae_bacterium.CDS.2131_mRNA and Veillonellaceae_bacterium.CDS.1825_mRNA and Veillonellaceae_bacterium.CDS.1824 and Veillonellaceae_bacterium.CDS.1825
   MetaNetX MNXR96796

6. Mercury (Hg+2) ABC transporter (periplasm)
   H2O [cytosol] + ATP [cytosol] + Hg2+ [cytosol] → ADP [cytosol] + Phosphate [cytosol] + H+ [cytosol] + Hg2+ [extracellular space]
   Genes: Veillonellaceae_bacterium.CDS.1915
   MetaNetX MNXR100623

7. ATP phosphohydrolase (ferric-ion-transporting), EC 3.6.3.30
   H2O [cytosol] + ATP [cytosol] + fe3 [extracellular space] → ADP [cytosol] + Phosphate [cytosol] + H+ [cytosol] + fe3 [cytosol]
   Rhea 12333; MetaNetX MNXR99525

8. enterobactin Fe(III) binding (spontaneous)
   Enterobactin + fe3 ⇌ Fe-enterochlin  (extracellular space)
   MetaNetX MNXR135812

Genes: Veillonellaceae_bacterium.CDS.1915, Veillonellaceae_bacterium.CDS.645_mRNA, Veillonellaceae_bacterium.CDS.649, Veillonellaceae_bacterium.CDS.645, Veillonellaceae_bacterium.CDS.649_mRNA, Veillonellaceae_bacterium.CDS.1681, Veillonellaceae_bacterium.CDS.1681_mRNA, Veillonellaceae_bacterium.CDS.2278, Veillonellaceae_bacterium.CDS.2278_mRNA, Veillonellaceae_bacterium.CDS.91, Veillonellaceae_bacterium.CDS.91_mRNA, Veillonellaceae_bacterium.CDS.1878, Veillonellaceae_bacterium.CDS.2114, Veillonellaceae_bacterium.CDS.191, Veillonellaceae_bacterium.CDS.1878_mRNA, Veillonellaceae_bacterium.CDS.2114_mRNA, Veillonellaceae_bacterium.CDS.191_mRNA, Veillonellaceae_bacterium.CDS.2113, Veillonellaceae_bacterium.CDS.1824_mRNA, Veillonellaceae_bacterium.CDS.2131, Veillonellaceae_bacterium.CDS.2131_mRNA, Veillonellaceae_bacterium.CDS.1825_mRNA, Veillonellaceae_bacterium.CDS.1824, Veillonellaceae_bacterium.CDS.1825

Subsystem: Inorganic Ion Transport and Metabolism